AGORA2 Barnesiella intestinihominis YIT 11860: Glycerophospholipid metabolism (part 2 of 2)
Organism: Barnesiella intestinihominis YIT 11860
189 reactions and 16 genes.

reaction | equation | compartment | EC | gene rule | PMID
isohexadecanoyl-phosphatidate cytidylyltransferase | CTP + H+ + 1,2-diisohexadecanoyl-sn-glycerol 3-phosphate (14-methyl-pentadecanoyl, iso-C16) => CDP-1,2-diisohexadecanoylglycerol (14-methyl-pentadecanoyl, iso-C16) + Diphosphate | cytosol | 2.7.7.41 | g.27473.CDS.2901 | -
isohexadecanoyl-CDPdiacylglycerol-serine O-phosphatidyltransferase | CDP-1,2-diisohexadecanoylglycerol (14-methyl-pentadecanoyl, iso-C16) + L-serine => CMP + H+ + Phosphatidylserine (14-methyl-pentadecanoyl, iso-C16) | cytosol | 2.7.8.8 | g.27473.CDS.385 | -
isohexadecanoyl-phosphatidylserine decarboxylase | H+ + Phosphatidylserine (14-methyl-pentadecanoyl, iso-C16) => CO2 + Phosphatidylethanolamine (14-methyl-pentadecanoyl, iso-C16) | cytosol | 4.1.1.65 | g.27473.CDS.77 | -
anteisopentadecanoyl-1-acylglycerol-3-phosphate O-acyltransferase | 1-anteisopentadecanoyl-sn-glycerol 3-phosphate (12-methyl-tetradecanoyl, anteiso-C15) + fa4coa,Anteiso-C15:0 CoA Anteisopentadecanoyl-CoA => CoA + H+ + 1,2-dianteisopentadecanoyl-sn-glycerol 3-phosphate (12-methyl-tetradecanoyl, anteiso-C15) | cytosol | 2.3.1.51 | g.27473.CDS.1455 | -
anteisopentadecanoyl-phosphatidate cytidylyltransferase | CTP + H+ + 1,2-dianteisopentadecanoyl-sn-glycerol 3-phosphate (12-methyl-tetradecanoyl, anteiso-C15) => CDP-1,2-dianteisopentadecanoylglycerol (12-methyl-tetradecanoyl, anteiso-C15) + Diphosphate | cytosol | 2.7.7.41 | g.27473.CDS.2901 | -
anteisopentadecanoyl-CDPdiacylglycerol-serine O-phosphatidyltransferase | CDP-1,2-dianteisopentadecanoylglycerol (12-methyl-tetradecanoyl, anteiso-C15) + L-serine => CMP + H+ + Phosphatidylserine (12-methyl-tetradecanoyl, anteiso-C15) | cytosol | 2.7.8.8 | g.27473.CDS.385 | -
anteisopentadecanoyl-phosphatidylserine decarboxylase | H+ + Phosphatidylserine (12-methyl-tetradecanoyl, anteiso-C15) => CO2 + Phosphatidylethanolamine (12-methyl-tetradecanoyl, anteiso-C15) | cytosol | 4.1.1.65 | g.27473.CDS.77 | -
6-carboxyhexanoate-CoA ligase | ATP + CoA + Pimelate => AMP + Pimeloyl-CoA + Diphosphate | cytosol | 6.2.1.14 | - | -
diacylglycerol kinase (n-C12:0) | 1,2-Diacyl-sn-glycerol (didodecanoyl, n-C12:0) + ATP => ADP + H+ + 1,2-didodecanoyl-sn-glycerol 3-phosphate | cytosol | 2.7.1.107 | g.27473.CDS.2602 | -
CDP-diacylglycerol synthetase (n-C12:0) | CTP + H+ + 1,2-didodecanoyl-sn-glycerol 3-phosphate => CDP-1,2-didodecanoylglycerol + Diphosphate | cytosol | 2.7.7.41 | g.27473.CDS.2901 | -
Phosphatidylserine syntase (n-C12:0) | CDP-1,2-didodecanoylglycerol + L-serine => CMP + H+ + phosphatidylserine (didodecanoyl, n-C12:0) | cytosol | 2.7.8.8 | g.27473.CDS.385 | -
Phosphatidylserine decarboxylase (n-C12:0) | H+ + phosphatidylserine (didodecanoyl, n-C12:0) => CO2 + phosphatidylethanolamine (didodecanoyl, n-C12:0) | cytosol | 4.1.1.65 | g.27473.CDS.77 | -
Phospholipase A1 (phosphatidylethanolamine, n-C12:0) | H2O + phosphatidylethanolamine (didodecanoyl, n-C12:0) => 2-Acyl-sn-glycero-3-phosphoethanolamine (n-C12:0) + laurate + H+ | cytosol | 3.1.1.32 | g.27473.CDS.2098 | -
Lysophospholipase L2 (2-acylglycerophosphoethanolamine, n-C12:0) | 2-Acyl-sn-glycero-3-phosphoethanolamine (n-C12:0) + H2O => laurate + sn-Glycero-3-phosphoethanolamine + H+ | cytosol | 3.1.1.5 | g.27473.CDS.1787 | -
Phospholipase A2 (phosphatidylethanolamine, n-C12:0) | H2O + phosphatidylethanolamine (didodecanoyl, n-C12:0) => 1-Acyl-sn-glycero-3-phosphoethanolamine (n-C12:0) + laurate + H+ | cytosol | 3.1.1.4 | g.27473.CDS.2098 | -
Lysophospholipase L1 (2-acylglycerophosphoethanolamine, n-C12:0) | 1-Acyl-sn-glycero-3-phosphoethanolamine (n-C12:0) + H2O => laurate + sn-Glycero-3-phosphoethanolamine + H+ | cytosol | 3.1.1.5 | g.27473.CDS.1787 | -
Phospholipase A1 (phosphatidate, n-C12:0) | H2O + 1,2-didodecanoyl-sn-glycerol 3-phosphate => 2-dodecanoyl-sn-glycerol 3-phosphate + laurate | cytosol | 3.1.1.32 | g.27473.CDS.2098 | -
Lysophospholipase L2 (2-acylglycerophosphotidate, n-C12:0) | 2-dodecanoyl-sn-glycerol 3-phosphate + H2O => laurate + Glycerol 3-phosphate + 2 H+ | cytosol | 3.1.1.5 | g.27473.CDS.1787 | -
Phospholipase A2 (phosphatidate, n-C12:0) | H2O + 1,2-didodecanoyl-sn-glycerol 3-phosphate => 1-acyl-sn-glycerol 3-phosphate(2-) + laurate + H+ | cytosol | 3.1.1.4 | g.27473.CDS.2098 | -
1-tetradecanoyl-sn-glycerol 3-phosphate O-acyltransferase (n-C12:0) | 1-acyl-sn-glycerol 3-phosphate(2-) + Dodecanoyl-ACP (n-C12:0ACP) => acyl carrier protein + 1,2-didodecanoyl-sn-glycerol 3-phosphate | cytosol | 2.3.1.51 | g.27473.CDS.1455 | -
Lysophospholipase L1 (2-acylglycerophosphotidate, n-C12:0) | 1-acyl-sn-glycerol 3-phosphate(2-) + H2O => laurate + Glycerol 3-phosphate + H+ | cytosol | 3.1.1.5 | g.27473.CDS.1787 | -
diacylglycerol kinase (n-C14:0) | 1,2-Diacyl-sn-glycerol (ditetradecanoyl, n-C14:0) + ATP => ADP + H+ + 1,2-ditetradecanoyl-sn-glycerol 3-phosphate | cytosol | 2.7.1.107 | g.27473.CDS.2602 | -
diacylglycerol kinase (n-C14:1) | 1,2-Diacyl-sn-glycerol (ditetradec-7-enoyl, n-C14:1) + ATP => ADP + H+ + 1,2-ditetradec-7-enoyl-sn-glycerol 3-phosphate | cytosol | 2.7.1.107 | g.27473.CDS.2602 | -
CDP-diacylglycerol synthetase (n-C14:1) | CTP + H+ + 1,2-ditetradec-7-enoyl-sn-glycerol 3-phosphate => CDP-1,2-ditetradec-7-enoylglycerol + Diphosphate | cytosol | 2.7.7.41 | g.27473.CDS.2901 | -
Phosphatidylserine syntase (n-C14:1) | CDP-1,2-ditetradec-7-enoylglycerol + L-serine => CMP + H+ + phosphatidylserine (ditetradec-7-enoyl, n-C14:1) | cytosol | 2.7.8.8 | g.27473.CDS.385 | -
Phosphatidylserine decarboxylase (n-C14:1) | H+ + phosphatidylserine (ditetradec-7-enoyl, n-C14:1) => CO2 + phosphatidylethanolamine (ditetradec-7-enoyl, n-C14:1) | cytosol | 4.1.1.65 | g.27473.CDS.77 | -
Phospholipase A1 (phosphatidylethanolamine, n-C14:1) | H2O + phosphatidylethanolamine (ditetradec-7-enoyl, n-C14:1) => 2-Acyl-sn-glycero-3-phosphoethanolamine (n-C14:1) + H+ + tetradecenoate (n-C14:1) | cytosol | 3.1.1.32 | g.27473.CDS.2098 | -
Lysophospholipase L2 (2-acylglycerophosphoethanolamine, n-C14:1) | 2-Acyl-sn-glycero-3-phosphoethanolamine (n-C14:1) + H2O => sn-Glycero-3-phosphoethanolamine + H+ + tetradecenoate (n-C14:1) | cytosol | 3.1.1.5 | g.27473.CDS.1787 | -
Phospholipase A2 (phosphatidylethanolamine, n-C14:1) | H2O + phosphatidylethanolamine (ditetradec-7-enoyl, n-C14:1) => 1-Acyl-sn-glycero-3-phosphoethanolamine (n-C14:1) + H+ + tetradecenoate (n-C14:1) | cytosol | 3.1.1.4 | g.27473.CDS.2098 | -
Lysophospholipase L1 (2-acylglycerophosphoethanolamine, n-C14:1) | 1-Acyl-sn-glycero-3-phosphoethanolamine (n-C14:1) + H2O => sn-Glycero-3-phosphoethanolamine + H+ + tetradecenoate (n-C14:1) | cytosol | 3.1.1.5 | g.27473.CDS.1787 | -
Phospholipase A1 (phosphatidate, n-C14:1) | H2O + 1,2-ditetradec-7-enoyl-sn-glycerol 3-phosphate => 2-tetradec-7-enoyl-sn-glycerol 3-phosphate + tetradecenoate (n-C14:1) | cytosol | 3.1.1.32 | g.27473.CDS.2098 | -
Lysophospholipase L2 (2-acylglycerophosphotidate, n-C14:1) | 2-tetradec-7-enoyl-sn-glycerol 3-phosphate + H2O => Glycerol 3-phosphate + 2 H+ + tetradecenoate (n-C14:1) | cytosol | 3.1.1.5 | g.27473.CDS.1787 | -
Phospholipase A2 (phosphatidate, n-C14:1) | H2O + 1,2-ditetradec-7-enoyl-sn-glycerol 3-phosphate => 1-tetradec-7-enoyl-sn-glycerol 3-phosphate + H+ + tetradecenoate (n-C14:1) | cytosol | 3.1.1.4 | g.27473.CDS.2098 | -
1-tetradec-7-enoyl-sn-glycerol 3-phosphate O-acyltransferase (n-C14:1) | 1-tetradec-7-enoyl-sn-glycerol 3-phosphate + cis-tetradec-7-enoyl-[acyl-carrier protein] (n-C14:1) => acyl carrier protein + 1,2-ditetradec-7-enoyl-sn-glycerol 3-phosphate | cytosol | 2.3.1.51 | g.27473.CDS.1455 | -
Lysophospholipase L1 (2-acylglycerophosphotidate, n-C14:1) | 1-tetradec-7-enoyl-sn-glycerol 3-phosphate + H2O => Glycerol 3-phosphate + H+ + tetradecenoate (n-C14:1) | cytosol | 3.1.1.5 | g.27473.CDS.1787 | -
diacylglycerol kinase (n-C16:0) | 1,2-Diacyl-sn-glycerol (dihexadecanoyl, n-C16:0) + ATP => ADP + H+ + 1,2-dihexadecanoyl-sn-glycerol 3-phosphate | cytosol | 2.7.1.107 | g.27473.CDS.2602 | -
diacylglycerol kinase (n-C16:1) | 1,2-Diacyl-sn-glycerol (dihexadec-9-enoyl, n-C16:1) + ATP => ADP + H+ + 1,2-dihexadec-9-enoyl-sn-glycerol 3-phosphate | cytosol | 2.7.1.107 | g.27473.CDS.2602 | -
CDP-diacylglycerol synthetase (n-C16:1) | CTP + H+ + 1,2-dihexadec-9-enoyl-sn-glycerol 3-phosphate => CDP-1,2-dihexadec-9-enoylglycerol + Diphosphate | cytosol | 2.7.7.41 | g.27473.CDS.2901 | -
Phosphatidylserine syntase (n-C16:1) | CDP-1,2-dihexadec-9-enoylglycerol + L-serine => CMP + H+ + phosphatidylserine (dihexadec-9-enoyl, n-C16:1) | cytosol | 2.7.8.8 | g.27473.CDS.385 | -
Phosphatidylserine decarboxylase (n-C16:1) | H+ + phosphatidylserine (dihexadec-9-enoyl, n-C16:1) => CO2 + phosphatidylethanolamine (dihexadec-9enoyl, n-C16:1) | cytosol | 4.1.1.65 | g.27473.CDS.77 | -
Phospholipase A1 (phosphatidylethanolamine, n-C16:1) | H2O + phosphatidylethanolamine (dihexadec-9enoyl, n-C16:1) => 2-Acyl-sn-glycero-3-phosphoethanolamine (n-C16:1) + H+ + Hexadecenoate (n-C16:1) | cytosol | 3.1.1.32 | g.27473.CDS.2098 | -
Lysophospholipase L2 (2-acylglycerophosphoethanolamine, n-C16:1) | 2-Acyl-sn-glycero-3-phosphoethanolamine (n-C16:1) + H2O => sn-Glycero-3-phosphoethanolamine + H+ + Hexadecenoate (n-C16:1) | cytosol | 3.1.1.5 | g.27473.CDS.1787 | -
Phospholipase A2 (phosphatidylethanolamine, n-C16:1) | H2O + phosphatidylethanolamine (dihexadec-9enoyl, n-C16:1) => 1-Acyl-sn-glycero-3-phosphoethanolamine (n-C16:1) + H+ + Hexadecenoate (n-C16:1) | cytosol | 3.1.1.4 | g.27473.CDS.2098 | -
Lysophospholipase L1 (2-acylglycerophosphoethanolamine, n-C16:1) | 1-Acyl-sn-glycero-3-phosphoethanolamine (n-C16:1) + H2O => sn-Glycero-3-phosphoethanolamine + H+ + Hexadecenoate (n-C16:1) | cytosol | 3.1.1.5 | g.27473.CDS.1787 | -
Phospholipase A1 (phosphatidate, n-C16:1) | H2O + 1,2-dihexadec-9-enoyl-sn-glycerol 3-phosphate => 2-hexadec-9-enoyl-sn-glycerol 3-phosphate + Hexadecenoate (n-C16:1) | cytosol | 3.1.1.32 | g.27473.CDS.2098 | -
Lysophospholipase L2 (2-acylglycerophosphotidate, n-C16:1) | 2-hexadec-9-enoyl-sn-glycerol 3-phosphate + H2O => Glycerol 3-phosphate + 2 H+ + Hexadecenoate (n-C16:1) | cytosol | 3.1.1.5 | g.27473.CDS.1787 | -
Phospholipase A2 (phosphatidate, n-C16:1) | H2O + 1,2-dihexadec-9-enoyl-sn-glycerol 3-phosphate => 1-hexadec-9-enoyl-sn-glycerol 3-phosphate + H+ + Hexadecenoate (n-C16:1) | cytosol | 3.1.1.4 | g.27473.CDS.2098 | -
1-hexadec-7-enoyl-sn-glycerol 3-phosphate O-acyltransferase (n-C16:1) | 1-hexadec-9-enoyl-sn-glycerol 3-phosphate + cis-hexadec-9-enoyl-[acyl-carrier protein] (n-C16:1) => acyl carrier protein + 1,2-dihexadec-9-enoyl-sn-glycerol 3-phosphate | cytosol | 2.3.1.51 | g.27473.CDS.1455 | -
Lysophospholipase L1 (2-acylglycerophosphotidate, n-C16:1) | 1-hexadec-9-enoyl-sn-glycerol 3-phosphate + H2O => Glycerol 3-phosphate + H+ + Hexadecenoate (n-C16:1) | cytosol | 3.1.1.5 | g.27473.CDS.1787 | -
diacylglycerol kinase (n-C18:0) | 1,2-Diacyl-sn-glycerol (dioctadecanoyl, n-C18:0) + ATP => ADP + H+ + 1,2-dioctadecanoyl-sn-glycerol 3-phosphate | cytosol | 2.7.1.107 | g.27473.CDS.2602 | -
diacylglycerol kinase (n-C18:1) | 1,2-Diacyl-sn-glycerol (dioctadec-11-enoyl, n-C18:1) + ATP => ADP + H+ + 1,2-dioctadec-11-enoyl-sn-glycerol 3-phosphate | cytosol | 2.7.1.107 | g.27473.CDS.2602 | -
CDP-diacylglycerol synthetase (n-C18:1) | CTP + H+ + 1,2-dioctadec-11-enoyl-sn-glycerol 3-phosphate => CDP-1,2-dioctadec-11-enoylglycerol + Diphosphate | cytosol | 2.7.7.41 | g.27473.CDS.2901 | -
Phosphatidylserine syntase (n-C18:1) | CDP-1,2-dioctadec-11-enoylglycerol + L-serine => CMP + H+ + phosphatidylserine (dioctadec-11-enoyl, n-C18:1) | cytosol | 2.7.8.8 | g.27473.CDS.385 | -
Phosphatidylserine decarboxylase (n-C18:1) | H+ + phosphatidylserine (dioctadec-11-enoyl, n-C18:1) => CO2 + phosphatidylethanolamine (dioctadec-11-enoyl, n-C18:1) | cytosol | 4.1.1.65 | g.27473.CDS.77 | -
Phospholipase A1 (phosphatidylethanolamine, n-C18:1) | H2O + phosphatidylethanolamine (dioctadec-11-enoyl, n-C18:1) => 2-Acyl-sn-glycero-3-phosphoethanolamine (n-C18:1) + H+ + octadecenoate (n-C18:1) | cytosol | 3.1.1.32 | g.27473.CDS.2098 | -
Lysophospholipase L2 (2-acylglycerophosphoethanolamine, n-C18:1) | 2-Acyl-sn-glycero-3-phosphoethanolamine (n-C18:1) + H2O => sn-Glycero-3-phosphoethanolamine + H+ + octadecenoate (n-C18:1) | cytosol | 3.1.1.5 | g.27473.CDS.1787 | -
Phospholipase A2 (phosphatidylethanolamine, n-C18:1) | H2O + phosphatidylethanolamine (dioctadec-11-enoyl, n-C18:1) => 1-Acyl-sn-glycero-3-phosphoethanolamine (n-C18:1) + H+ + octadecenoate (n-C18:1) | cytosol | 3.1.1.4 | g.27473.CDS.2098 | -
Lysophospholipase L1 (2-acylglycerophosphoethanolamine, n-C18:1) | 1-Acyl-sn-glycero-3-phosphoethanolamine (n-C18:1) + H2O => sn-Glycero-3-phosphoethanolamine + H+ + octadecenoate (n-C18:1) | cytosol | 3.1.1.5 | g.27473.CDS.1787 | -
Phospholipase A1 (phosphatidate, n-C18:1) | H2O + 1,2-dioctadec-11-enoyl-sn-glycerol 3-phosphate => 2-octadec-11-enoyl-sn-glycerol 3-phosphate + octadecenoate (n-C18:1) | cytosol | 3.1.1.32 | g.27473.CDS.2098 | -
Lysophospholipase L2 (2-acylglycerophosphotidate, n-C18:1) | 2-octadec-11-enoyl-sn-glycerol 3-phosphate + H2O => Glycerol 3-phosphate + 2 H+ + octadecenoate (n-C18:1) | cytosol | 3.1.1.5 | g.27473.CDS.1787 | -
Phospholipase A2 (phosphatidate, n-C18:1) | H2O + 1,2-dioctadec-11-enoyl-sn-glycerol 3-phosphate => 1-octadec-11-enoyl-sn-glycerol 3-phosphate + H+ + octadecenoate (n-C18:1) | cytosol | 3.1.1.4 | g.27473.CDS.2098 | -
1-octadec-7-enoyl-sn-glycerol 3-phosphate O-acyltransferase (n-C18:1) | 1-octadec-11-enoyl-sn-glycerol 3-phosphate + cis-octadec-11-enoyl-[acyl-carrier protein] (n-C18:1) => acyl carrier protein + 1,2-dioctadec-11-enoyl-sn-glycerol 3-phosphate | cytosol | 2.3.1.51 | g.27473.CDS.1455 | -
Lysophospholipase L1 (2-acylglycerophosphotidate, n-C18:1) | 1-octadec-11-enoyl-sn-glycerol 3-phosphate + H2O => Glycerol 3-phosphate + H+ + octadecenoate (n-C18:1) | cytosol | 3.1.1.5 | g.27473.CDS.1787 | -
Glycerophosphodiester Phosphodiesterase (Glycerophosphocholine) | sn-Glycero-3-phosphocholine + H2O => Choline + Glycerol 3-phosphate + H+ | cytosol | 3.1.4.2, 3.1.4.46 | g.27473.CDS.287 or g.27473.CDS.2094 or g.27473.CDS.1849 | -
anteisoheptadecanoyl-Diacylglycerol kinase | 1,2-Dianteisoheptadecanoyl-sn-glycerol + ATP => ADP + H+ + 1,2-dianteisoheptadecanoyl-sn-glycerol 3-phosphate (14-methyl-hexadecanoyl, anteiso-C17) | cytosol | 2.7.1.107 | g.27473.CDS.2602 | -
anteisopentadecanoyl-Diacylglycerol kinase | 1,2-Dianteisopentadecanoyl-sn-glycerol + ATP => ADP + H+ + 1,2-dianteisopentadecanoyl-sn-glycerol 3-phosphate (12-methyl-tetradecanoyl, anteiso-C15) | cytosol | 2.7.1.107 | g.27473.CDS.2602 | -
isoheptadecanoyl-Diacylglycerol kinase | 1,2-Diisoheptadecanoyl-sn-glycerol + ATP => ADP + H+ + 1,2-diisoheptadecanoyl-sn-glycerol 3-phosphate (15-methyl-hexadecanoyl, iso-C17) | cytosol | 2.7.1.107 | g.27473.CDS.2602 | -
isohexadecanoyl-Diacylglycerol kinase | 1,2-Diisohexadecanoyl-sn-glycerol + ATP => ADP + H+ + 1,2-diisohexadecanoyl-sn-glycerol 3-phosphate (14-methyl-pentadecanoyl, iso-C16) | cytosol | 2.7.1.107 | g.27473.CDS.2602 | -
isopentadecanoyl-Diacylglycerol kinase | 1,2-Diisopentadecanoyl-sn-glycerol + ATP => ADP + H+ + 1,2-diisopentadecanoyl-sn-glycerol 3-phosphate (13-methyl-tetradecanoyl, iso-C15) | cytosol | 2.7.1.107 | g.27473.CDS.2602 | -
isotetradecanoyl-Diacylglycerol kinase | 1,2-Diisotetradecanoyl-sn-glycerol + ATP => ADP + H+ + 1,2-diisotetradecanoyl-sn-glycerol 3-phosphate (12-methyl-tridecanoyl, iso-C14) | cytosol | 2.7.1.107 | g.27473.CDS.2602 | -
Lysophospholipase L2 (2-acylglycerophosphoethanolamine, n-C18:0) | 2-Acyl-sn-glycero-3-phosphoethanolamine (n-C18:0) + H2O => sn-Glycero-3-phosphoethanolamine + H+ + octadecanoate (n-C18:0) | cytosol | 3.1.1.5 | g.27473.CDS.1787 | -
Phospholipase A1 (phosphatidylglycerol, n-C12:0) | H2O + Phosphatidylglycerol (didodecanoyl, n-C12:0) => 2-Acyl-sn-glycero-3-phosphoglycerol (n-C12:0) + laurate + H+ | cytosol | 3.1.1.32 | g.27473.CDS.2098 | -
Lysophospholipase L2 (2-acylglycerophosphoglycerol, n-C12:0) | 2-Acyl-sn-glycero-3-phosphoglycerol (n-C12:0) + H2O => laurate + Glycerophosphoglycerol + H+ | cytosol | 3.1.1.5 | g.27473.CDS.1787 | -
Phospholipase A1 (phosphatidylglycerol, n-C14:0) | H2O + Phosphatidylglycerol (ditetradecanoyl, n-C14:0) => 2-Acyl-sn-glycero-3-phosphoglycerol (n-C14:0) + H+ + tetradecanoate (n-C14:0) | cytosol | 3.1.1.32 | g.27473.CDS.2098 | -
Lysophospholipase L2 (2-acylglycerophosphoglycerol, n-C14:0) | 2-Acyl-sn-glycero-3-phosphoglycerol (n-C14:0) + H2O => Glycerophosphoglycerol + H+ + tetradecanoate (n-C14:0) | cytosol | 3.1.1.5 | g.27473.CDS.1787 | -
Phospholipase A1 (phosphatidylglycerol, n-C14:1) | H2O + Phosphatidylglycerol (ditetradec-7-enoyl, n-C14:1) => 2-Acyl-sn-glycero-3-phosphoglycerol (n-C14:1) + H+ + tetradecenoate (n-C14:1) | cytosol | 3.1.1.32 | g.27473.CDS.2098 | -
Lysophospholipase L2 (2-acylglycerophosphoglycerol, n-C14:1) | 2-Acyl-sn-glycero-3-phosphoglycerol (n-C14:1) + H2O => Glycerophosphoglycerol + H+ + tetradecenoate (n-C14:1) | cytosol | 3.1.1.5 | g.27473.CDS.1787 | -
Phospholipase A1 (phosphatidylglycerol, n-C16:0) | H2O + Phosphatidylglycerol (dihexadecanoyl, n-C16:0) => 2-Acyl-sn-glycero-3-phosphoglycerol (n-C16:0) + H+ + Hexadecanoate (n-C16:0) | cytosol | 3.1.1.32 | g.27473.CDS.2098 | -
Lysophospholipase L2 (2-acylglycerophosphoglycerol, n-C16:0) | 2-Acyl-sn-glycero-3-phosphoglycerol (n-C16:0) + H2O => Glycerophosphoglycerol + H+ + Hexadecanoate (n-C16:0) | cytosol | 3.1.1.5 | g.27473.CDS.1787 | -
Phospholipase A1 (phosphatidylglycerol, n-C16:1) | H2O + Phosphatidylglycerol (dihexadec-9-enoyl, n-C16:1) => 2-Acyl-sn-glycero-3-phosphoglycerol (n-C16:1) + H+ + Hexadecenoate (n-C16:1) | cytosol | 3.1.1.32 | g.27473.CDS.2098 | -
Lysophospholipase L2 (2-acylglycerophosphoglycerol, n-C16:1) | 2-Acyl-sn-glycero-3-phosphoglycerol (n-C16:1) + H2O => Glycerophosphoglycerol + H+ + Hexadecenoate (n-C16:1) | cytosol | 3.1.1.5 | g.27473.CDS.1787 | -
Phospholipase A1 (phosphatidylglycerol, n-C18:1) | H2O + Phosphatidylglycerol (dioctadec-11-enoyl, n-C18:1) => 2-Acyl-sn-glycero-3-phosphoglycerol (n-C18:1) + H+ + octadecenoate (n-C18:1) | cytosol | 3.1.1.32 | g.27473.CDS.2098 | -
Lysophospholipase L2 (2-acylglycerophosphoglycerol, n-C18:1) | 2-Acyl-sn-glycero-3-phosphoglycerol (n-C18:1) + H2O => Glycerophosphoglycerol + H+ + octadecenoate (n-C18:1) | cytosol | 3.1.1.5 | g.27473.CDS.1787 | -
Phospholipase A2 (phosphatidylglycerol, n-C12:0) | H2O + Phosphatidylglycerol (didodecanoyl, n-C12:0) => 1-Acyl-sn-glycero-3-phosphoglycerol (n-C12:0) + laurate + H+ | cytosol | 3.1.1.4 | g.27473.CDS.2098 | -
Lysophospholipase L1 (2-acylglycerophosphoglycerol, n-C12:0) | 1-Acyl-sn-glycero-3-phosphoglycerol (n-C12:0) + H2O => laurate + Glycerophosphoglycerol + H+ | cytosol | 3.1.1.5 | g.27473.CDS.1787 | -
Phospholipase A2 (phosphatidylglycerol, n-C14:0) | H2O + Phosphatidylglycerol (ditetradecanoyl, n-C14:0) => 1-Acyl-sn-glycero-3-phosphoglycerol (n-C14:0) + H+ + tetradecanoate (n-C14:0) | cytosol | 3.1.1.4 | g.27473.CDS.2098 | -
Lysophospholipase L1 (2-acylglycerophosphoglycerol, n-C14:0) | 1-Acyl-sn-glycero-3-phosphoglycerol (n-C14:0) + H2O => Glycerophosphoglycerol + H+ + tetradecanoate (n-C14:0) | cytosol | 3.1.1.5 | g.27473.CDS.1787 | -
Phospholipase A2 (phosphatidylglycerol, n-C14:1) | H2O + Phosphatidylglycerol (ditetradec-7-enoyl, n-C14:1) => 1-Acyl-sn-glycero-3-phosphoglycerol (n-C14:1) + H+ + tetradecenoate (n-C14:1) | cytosol | 3.1.1.4 | g.27473.CDS.2098 | -
Lysophospholipase L1 (2-acylglycerophosphoglycerol, n-C14:1) | 1-Acyl-sn-glycero-3-phosphoglycerol (n-C14:1) + H2O => Glycerophosphoglycerol + H+ + tetradecenoate (n-C14:1) | cytosol | 3.1.1.5 | g.27473.CDS.1787 | -
Phospholipase A2 (phosphatidylglycerol, n-C16:0) | H2O + Phosphatidylglycerol (dihexadecanoyl, n-C16:0) => 1-Acyl-sn-glycero-3-phosphoglycerol (n-C16:0) + H+ + Hexadecanoate (n-C16:0) | cytosol | 3.1.1.4 | g.27473.CDS.2098 | -
Lysophospholipase L1 (2-acylglycerophosphoglycerol, n-C16:0) | 1-Acyl-sn-glycero-3-phosphoglycerol (n-C16:0) + H2O => Glycerophosphoglycerol + H+ + Hexadecanoate (n-C16:0) | cytosol | 3.1.1.5 | g.27473.CDS.1787 | -
Phospholipase A2 (phosphatidylglycerol, n-C16:1) | H2O + Phosphatidylglycerol (dihexadec-9-enoyl, n-C16:1) => 1-Acyl-sn-glycero-3-phosphoglycerol (n-C16:1) + H+ + Hexadecenoate (n-C16:1) | cytosol | 3.1.1.4 | g.27473.CDS.2098 | -
Lysophospholipase L1 (2-acylglycerophosphoglycerol, n-C16:1) | 1-Acyl-sn-glycero-3-phosphoglycerol (n-C16:1) + H2O => Glycerophosphoglycerol + H+ + Hexadecenoate (n-C16:1) | cytosol | 3.1.1.5 | g.27473.CDS.1787 | -
Phospholipase A2 (phosphatidylglycerol, n-C18:1) | H2O + Phosphatidylglycerol (dioctadec-11-enoyl, n-C18:1) => 1-Acyl-sn-glycero-3-phosphoglycerol (n-C18:1) + H+ + octadecenoate (n-C18:1) | cytosol | 3.1.1.4 | g.27473.CDS.2098 | -
Lysophospholipase L1 (2-acylglycerophosphoglycerol, n-C18:1) | 1-Acyl-sn-glycero-3-phosphoglycerol (n-C18:1) + H2O => Glycerophosphoglycerol + H+ + octadecenoate (n-C18:1) | cytosol | 3.1.1.5 | g.27473.CDS.1787 | -